Carbon metabolism - Desulfurococcus amylolyticus DSM 16532
KEGG pathway dfd01200
Organism: Desulfurococcus amylolyticus DSM 16532 (Prokaryotes > Archaea > Thermoproteota > Desulfurococcus)
The steps and any description are KEGG's general ones. This genome's genes are matched to them by orthology.
Class: Pathway map

Carbon metabolism is the most basic aspect of life. This map presents an overall view of central carbon metabolism, where the number of carbons is shown for each compound denoted by a circle, excluding a cofactor (CoA, CoM, THF, or THMPT) that is replaced by an asterisk. The map contains carbon utilization pathways of glycolysis (map00010), pentose phosphate pathway (map00030), and citrate cycle (map00020), and six known carbon fixation pathways (map00710 and map00720) as well as some pathways of methane metabolism (map00680). The six carbon fixation pathways are: (1) reductive pentose phosphate cycle (Calvin cycle) in plants and cyanobacteria that perform oxygenic photosynthesis, (2) reductive citrate cycle in photosynthetic green sulfur bacteria and some chemolithoautotrophs, (3) 3-hydroxypropionate bi-cycle in photosynthetic green nonsulfur bacteria, two variants of 4-hydroxybutyrate pathways in Crenarchaeota called (4) hydroxypropionate-hydroxybutyrate cycle and (5) dicarboxylate-hydroxybutyrate cycle, and (6) reductive acetyl-CoA pathway in methanogenic bacteria.

Glycolysis, core module involving three-carbon compounds (module M00002, complete in this genome)
(1) Glycerone phosphate <=> D-Glyceraldehyde 3-phosphate. D-Glyceraldehyde 3-phosphate <=> Glycerone phosphate (R01015, EC 5.3.1.1). Catalysed by triosephosphate isomerase (TIM): Desfe_1348.
(2) D-Glyceraldehyde 3-phosphate <=> 3-Phospho-D-glyceroyl phosphate. D-Glyceraldehyde 3-phosphate + Orthophosphate + NAD+ <=> 3-Phospho-D-glyceroyl phosphate + NADH + H+ (R01061, EC 1.2.1.59). Catalysed by glyceraldehyde-3-phosphate dehydrogenase (NAD(P)+) (phosphorylating): Desfe_0262. Alternatively: D-Glyceraldehyde 3-phosphate + Orthophosphate + NADP+ <=> 3-Phospho-D-glyceroyl phosphate + NADPH + H+ (R01063, EC 1.2.1.59). Catalysed by glyceraldehyde-3-phosphate dehydrogenase (NAD(P)+) (phosphorylating): Desfe_0262.
(3) 3-Phospho-D-glyceroyl phosphate <=> 3-Phospho-D-glycerate. ATP + 3-Phospho-D-glycerate <=> ADP + 3-Phospho-D-glyceroyl phosphate (R01512, EC 2.7.2.3). Catalysed by phosphoglycerate kinase: Desfe_0261.
- Alternative to steps 2-3: D-Glyceraldehyde 3-phosphate => 3-Phospho-D-glycerate. D-Glyceraldehyde 3-phosphate + H2O + 2 Oxidized ferredoxin <=> 3-Phospho-D-glycerate + 2 H+ + 2 Reduced ferredoxin (R07159, EC 1.2.7.6). Catalysed by glyceraldehyde-3-phosphate dehydrogenase (ferredoxin): Desfe_0557.
(4) 3-Phospho-D-glycerate <=> 2-Phospho-D-glycerate. 2-Phospho-D-glycerate <=> 3-Phospho-D-glycerate (R01518, EC 5.4.2.12). Catalysed by 2,3-bisphosphoglycerate-independent phosphoglycerate mutase: Desfe_0416.
(5) 2-Phospho-D-glycerate <=> Phosphoenolpyruvate. 2-Phospho-D-glycerate <=> Phosphoenolpyruvate + H2O (R00658, EC 4.2.1.11). Catalysed by enolase 1/2/3: Desfe_0063.
(6) Phosphoenolpyruvate => Pyruvate. ATP + Pyruvate <=> ADP + Phosphoenolpyruvate (R00200, EC 2.7.1.40). Catalysed by pyruvate kinase: Desfe_1347.

Glycine cleavage system (module M00621, complete in this genome)
(1) Glycine + Lipoylprotein <=> [Protein]-S8-aminomethyldihydrolipoyllysine + CO2 (R03425, EC 1.4.4.2). Catalysed by glycine cleavage system P protein (glycine dehydrogenase) subunit 1: Desfe_0669; glycine cleavage system P protein (glycine dehydrogenase) subunit 2: Desfe_0668.
(2) [Protein]-S8-aminomethyldihydrolipoyllysine + Tetrahydrofolate <=> Dihydrolipoylprotein + 5,10-Methylenetetrahydrofolate + Ammonia (R04125, EC 2.1.2.10). Catalysed by glycine cleavage system T protein (aminomethyltransferase): Desfe_0670.
(3) Dihydrolipoylprotein => Lipoylprotein. Dihydrolipoylprotein + NAD+ <=> Lipoylprotein + NADH + H+ (R03815, EC 1.8.1.4). Catalysed by dihydrolipoyl dehydrogenase: Desfe_0667.
(4) From the substrate of step 2: Glycine + Tetrahydrofolate => Ammonia + 5,10-Methylenetetrahydrofolate. Glycine + Tetrahydrofolate + NAD+ <=> 5,10-Methylenetetrahydrofolate + Ammonia + CO2 + NADH + H+ (R01221, EC 1.4.1.27). Catalysed by glycine cleavage system P protein (glycine dehydrogenase) subunit 1: Desfe_0669; glycine cleavage system P protein (glycine dehydrogenase) subunit 2: Desfe_0668; dihydrolipoyl dehydrogenase: Desfe_0667; glycine cleavage system T protein (aminomethyltransferase): Desfe_0670; glycine cleavage system H protein: Desfe_0672.

Serine biosynthesis, glycerate-3P => serine (module M00020, complete in this genome)
(1) 3-Phospho-D-glycerate => 3-Phosphonooxypyruvate. 3-Phospho-D-glycerate + NAD+ <=> 3-Phosphonooxypyruvate + NADH + H+ (R01513, EC 1.1.1.95). Catalysed by D-3-phosphoglycerate dehydrogenase / 2-oxoglutarate reductase: Desfe_0945.
(2) 3-Phosphonooxypyruvate => O-Phospho-L-serine. O-Phospho-L-serine + 2-Oxoglutarate <=> 3-Phosphonooxypyruvate + L-Glutamate (R04173, EC 2.6.1.52). Catalysed by phosphoserine transaminase: Desfe_0739.
(3) O-Phospho-L-serine => L-Serine. O-Phospho-L-serine + H2O <=> L-Serine + Orthophosphate (R00582, EC 3.1.3.3). Catalysed by phosphoserine phosphatase: Desfe_0998.

Pentose phosphate pathway, archaea, fructose-6P => ribose-5P (module M00580, complete in this genome)
(1) D-Fructose 6-phosphate <=> D-arabino-Hex-3-ulose 6-phosphate. D-arabino-Hex-3-ulose 6-phosphate <=> D-Fructose 6-phosphate (R05339, EC 5.3.1.27). Catalysed by 6-phospho-3-hexuloisomerase: Desfe_0297.
(2) D-arabino-Hex-3-ulose 6-phosphate <=> D-Ribulose 5-phosphate. D-Ribulose 5-phosphate + Formaldehyde <=> D-arabino-Hex-3-ulose 6-phosphate (R05338, EC 4.1.2.43). Catalysed by 3-hexulose-6-phosphate synthase: Desfe_0079.
(3) D-Ribulose 5-phosphate <=> D-Ribose 5-phosphate. D-Ribose 5-phosphate <=> D-Ribulose 5-phosphate (R01056, EC 5.3.1.6). Catalysed by ribose 5-phosphate isomerase A: Desfe_0594; ribose 5-phosphate isomerase B: Desfe_0020.

Glycolysis (Embden-Meyerhof pathway), glucose => pyruvate (module M00001, partly present)
(1) alpha-D-Glucose => alpha-D-Glucose 6-phosphate. ATP + alpha-D-Glucose <=> ADP + alpha-D-Glucose 6-phosphate (R01786, EC 2.7.1.2). Catalysed by glucokinase: Desfe_0578.
(2) alpha-D-Glucose 6-phosphate <=> D-Fructose 6-phosphate (R13199, EC 5.3.1.9). Catalysed by glucose/mannose-6-phosphate isomerase: Desfe_1128.
(3) D-Fructose 6-phosphate => D-Fructose 1,6-bisphosphate. Reaction R00756 or R05805. No gene is listed for this step.
(4) D-Fructose 1,6-bisphosphate <=> Glycerone phosphate + D-Glyceraldehyde 3-phosphate (R01068, EC 4.1.2.13). Catalysed by fructose 1,6-bisphosphate aldolase/phosphatase: Desfe_1349; fructose-bisphosphate aldolase, class I: Desfe_0718.
(5) Glycerone phosphate <=> D-Glyceraldehyde 3-phosphate. Reaction R01015 (Desfe_1348), as in step 1 of module M00002.
(6) D-Glyceraldehyde 3-phosphate <=> 3-Phospho-D-glyceroyl phosphate. Reaction R01061 (Desfe_0262), as in step 2 of module M00002. Alternatively: Reaction R01063 (Desfe_0262), as in step 2 of module M00002.
(7) 3-Phospho-D-glyceroyl phosphate <=> 3-Phospho-D-glycerate. Reaction R01512 (Desfe_0261), as in step 3 of module M00002.
- Alternative to steps 6-7: D-Glyceraldehyde 3-phosphate => 3-Phospho-D-glycerate. Reaction R07159 (Desfe_0557), as in the alternative to steps 2-3 of module M00002.
(8) 3-Phospho-D-glycerate <=> 2-Phospho-D-glycerate. Reaction R01518 (Desfe_0416), as in step 4 of module M00002.
(9) 2-Phospho-D-glycerate <=> Phosphoenolpyruvate. Reaction R00658 (Desfe_0063), as in step 5 of module M00002.
(10) Phosphoenolpyruvate => Pyruvate. Reaction R00200 (Desfe_1347), as in step 6 of module M00002.

Incomplete reductive citrate cycle, acetyl-CoA => oxoglutarate (module M00620, partly present)
(1) Acetyl-CoA <=> Pyruvate. 2 Reduced ferredoxin + Acetyl-CoA + CO2 + 2 H+ <=> 2 Oxidized ferredoxin + Pyruvate + CoA (R01196, EC 1.2.7.1, 1.2.7.11). Catalysed by pyruvate ferredoxin oxidoreductase alpha subunit: Desfe_0503, Desfe_1298; pyruvate ferredoxin oxidoreductase beta subunit: Desfe_0502, Desfe_1299; pyruvate ferredoxin oxidoreductase delta subunit: Desfe_0504, Desfe_1297; pyruvate ferredoxin oxidoreductase gamma subunit: Desfe_0505, Desfe_1296; 2-oxoglutarate/2-oxoacid ferredoxin oxidoreductase subunit alpha: Desfe_0475, Desfe_0499; 2-oxoglutarate/2-oxoacid ferredoxin oxidoreductase subunit beta: Desfe_0474, Desfe_0498.
(2) Pyruvate => Oxaloacetate. ATP + Pyruvate + HCO3- <=> ADP + Orthophosphate + Oxaloacetate (R00344, EC 6.4.1.1). Catalysed by pyruvate carboxylase subunit A: Desfe_0880; pyruvate carboxylase subunit B: Desfe_0591.
(3) Oxaloacetate <=> (S)-Malate. Reaction R00342. No gene is listed for this step.
(4) (S)-Malate <=> Fumarate. Reaction R01082. No gene is listed for this step.
(5) Fumarate <=> Succinate. Reaction R10660. No gene is listed for this step.
(6) Succinate <=> Succinyl-CoA. ATP + Succinate + CoA <=> ADP + Orthophosphate + Succinyl-CoA (R00405, EC 6.2.1.5). Catalysed by succinyl-CoA synthetase alpha subunit: Desfe_1155; succinyl-CoA synthetase beta subunit: Desfe_1156.
(7) Succinyl-CoA <=> 2-Oxoglutarate. 2 Reduced ferredoxin + Succinyl-CoA + CO2 + 2 H+ <=> 2 Oxidized ferredoxin + 2-Oxoglutarate + CoA (R01197, EC 1.2.7.11, 1.2.7.3). Catalysed by 2-oxoglutarate/2-oxoacid ferredoxin oxidoreductase subunit alpha: Desfe_0475, Desfe_0499; 2-oxoglutarate/2-oxoacid ferredoxin oxidoreductase subunit beta: Desfe_0474, Desfe_0498; 2-oxoglutarate ferredoxin oxidoreductase subunit delta: Desfe_0500; 2-oxoglutarate ferredoxin oxidoreductase subunit gamma: Desfe_0497.

Further reactions
- Acetyl-CoA => Malonyl-CoA. ATP + Acetyl-CoA + HCO3- <=> ADP + Orthophosphate + Malonyl-CoA (R00742, EC 6.4.1.2). Catalysed by biotin carboxyl carrier protein: Desfe_0852.
- Propanoyl-CoA => (S)-Methylmalonyl-CoA. ATP + Propanoyl-CoA + HCO3- <=> ADP + Orthophosphate + (S)-Methylmalonyl-CoA (R01859, EC 6.4.1.3). Catalysed by biotin carboxyl carrier protein: Desfe_0852.
- Acetoacetyl-CoA <=> Acetyl-CoA. 2 Acetyl-CoA <=> CoA + Acetoacetyl-CoA (R00238, EC 2.3.1.9). Catalysed by acetyl-CoA C-acetyltransferase: Desfe_0849.
- Pyruvate => Phosphoenolpyruvate. ATP + Pyruvate + H2O <=> AMP + Phosphoenolpyruvate + Orthophosphate (R00199, EC 2.7.9.2). Catalysed by pyruvate, water dikinase: Desfe_0879.
- CO2 + D-Ribulose 1,5-bisphosphate => 3-Phospho-D-glycerate. D-Ribulose 1,5-bisphosphate + CO2 + H2O <=> 2 3-Phospho-D-glycerate (R00024, EC 4.1.1.39). Catalysed by ribulose-bisphosphate carboxylase large chain: Desfe_1247.
- D-Fructose 1,6-bisphosphate => D-Fructose 6-phosphate. D-Fructose 1,6-bisphosphate + H2O <=> D-Fructose 6-phosphate + Orthophosphate (R00762, EC 3.1.3.11). Catalysed by fructose 1,6-bisphosphate aldolase/phosphatase: Desfe_1349.
- D-Erythrose 4-phosphate + Glycerone phosphate => Sedoheptulose 1,7-bisphosphate. Sedoheptulose 1,7-bisphosphate <=> Glycerone phosphate + D-Erythrose 4-phosphate (R01829, EC 4.1.2.13). Catalysed by fructose-bisphosphate aldolase, class I: Desfe_0718.
- D-Ribulose 1,5-bisphosphate => 2-Phosphoglycolate + 3-Phospho-D-glycerate. D-Ribulose 1,5-bisphosphate + Oxygen <=> 3-Phospho-D-glycerate + 2-Phosphoglycolate (R03140, EC 4.1.1.39). Catalysed by ribulose-bisphosphate carboxylase large chain: Desfe_1247.
- Glyoxylate + L-Glutamate => 2-Oxoglutarate + Glycine. Glycine + 2-Oxoglutarate <=> Glyoxylate + L-Glutamate (R00372, EC 2.6.1.44). Catalysed by alanine-glyoxylate transaminase / serine-glyoxylate transaminase / serine-pyruvate transaminase: Desfe_1253.
- Glyoxylate => Glycine. L-Alanine + Glyoxylate <=> Pyruvate + Glycine (R00369, EC 2.6.1.44). Catalysed by alanine-glyoxylate transaminase / serine-glyoxylate transaminase / serine-pyruvate transaminase: Desfe_1253.
- Glycine => L-Serine. 5,10-Methylenetetrahydrofolate + Glycine + H2O <=> Tetrahydrofolate + L-Serine (R00945, EC 2.1.2.1). Catalysed by glycine hydroxymethyltransferase: Desfe_0671.
- L-Serine + Glyoxylate <=> Hydroxypyruvate + Glycine (R00588, EC 2.6.1.45). Catalysed by alanine-glyoxylate transaminase / serine-glyoxylate transaminase / serine-pyruvate transaminase: Desfe_1253.
- O-Acetyl-L-serine + Hydrogen sulfide => L-Cysteine. O-Acetyl-L-serine + Hydrogen sulfide <=> L-Cysteine + Acetate (R00897, EC 2.5.1.47). Catalysed by cysteine synthase: Desfe_0378.
- D-Ribose 5-phosphate <=> 5-Phospho-alpha-D-ribose 1-diphosphate. ATP + D-Ribose 5-phosphate <=> AMP + 5-Phospho-alpha-D-ribose 1-diphosphate (R01049, EC 2.7.6.1). Catalysed by ribose-phosphate pyrophosphokinase: Desfe_0584.
- 2-Oxoglutarate <=> L-Glutamate. L-Glutamate + NADP+ + H2O <=> 2-Oxoglutarate + Ammonia + NADPH + H+ (R00248, EC 1.4.1.3). Catalysed by glutamate dehydrogenase (NAD(P)+): Desfe_0075.
- D-Glyceraldehyde => D-Glycerate. D-Glyceraldehyde + H2O + Oxidized ferredoxin <=> D-Glycerate + H+ + Reduced ferredoxin (R08571, EC 1.2.7.5). Catalysed by aldehyde:ferredoxin oxidoreductase: Desfe_0695, Desfe_1093.
- Pyruvate => Acetyl-CoA. Pyruvate + CoA + NAD+ <=> Acetyl-CoA + CO2 + NADH + H+ (R00209, EC 1.2.1.104). Catalysed by dihydrolipoyl dehydrogenase: Desfe_0667.
- D-Glyceraldehyde 3-phosphate => 3-Phospho-D-glycerate. D-Glyceraldehyde 3-phosphate + NADP+ + H2O <=> 3-Phospho-D-glycerate + NADPH + H+ (R01058, EC 1.2.1.90). Catalysed by glyceraldehyde-3-phosphate dehydrogenase [NAD(P)+]: Desfe_0067.
- D-Glyceraldehyde 3-phosphate => 3-Phospho-D-glycerate. D-Glyceraldehyde 3-phosphate + NAD+ + H2O <=> 3-Phospho-D-glycerate + NADH + H+ (R10860, EC 1.2.1.90). Catalysed by glyceraldehyde-3-phosphate dehydrogenase [NAD(P)+]: Desfe_0067.
- 2-Oxoglutarate => Succinyl-CoA. 2-Oxoglutarate + CoA + NAD+ <=> Succinyl-CoA + CO2 + NADH + H+ (R08549, EC 1.2.1.105). Catalysed by dihydrolipoyl dehydrogenase: Desfe_0667.
- alpha-D-Glucose 6-phosphate <=> beta-D-Fructose 6-phosphate (R02740, EC 5.3.1.9). Catalysed by glucose/mannose-6-phosphate isomerase: Desfe_1128.
- Ammonia => Carbamoyl phosphate. ATP + Ammonia + HCO3- <=> ADP + Carbamoyl phosphate + H2O (R00150, EC 2.7.2.2). Catalysed by carbamate kinase: Desfe_0107.
- D-Gluconic acid => 6-Phospho-D-gluconate. ATP + D-Gluconic acid <=> ADP + 6-Phospho-D-gluconate (R01737, EC 2.7.1.12). Catalysed by gluconokinase: Desfe_1214.

Modules complete in this genome
- Serine biosynthesis, glycerate-3P => serine (M00020)
- Glycolysis, core module involving three-carbon compounds (M00002)
- PRPP biosynthesis, ribose-5P => PRPP (M00005)
- Glycine cleavage system (M00621)
- Pentose phosphate pathway, archaea, fructose-6P => ribose-5P (M00580)
- Pyruvate oxidation, pyruvate => acetyl-CoA (M00307)
